Nucleotide interconversion in Streptococcus agalactiae MRI Z1 023
Subsystem of AGORA2 Streptococcus agalactiae MRI Z1 023, a genome-scale metabolic model of Streptococcus agalactiae MRI Z1 023, version 2.01. It holds 70 reactions and 49 genes.

- 2,3-cyclic UMP(1-) + H2O → 3-UMP(2-) + H+ in the cytosol. 2,3-Cyclic UMP 3-nucleotidohydrolase (EC 3.1.4.16), encoded by SAG0141_RS117820 or QOR44_RS09185 [WP_000033922.1].
- 2,3-Cyclic CMP + H2O → 3-cmp + H+ in the cytosol. 2,3-Cyclic CMP 3-nucleotidohydrolase (EC 3.1.4.16), encoded by QOR44_RS09185 [WP_000033922.1] or SAG0141_RS117820.
- 2,3-Cyclic AMP + H2O → 3-AMP(2-) + H+ in the cytosol. 2,3-Cyclic AMP 3-nucleotidohydrolase (EC 3.1.4.16), encoded by SAG0141_RS117820 or QOR44_RS09185 [WP_000033922.1].
- 2,3-Cyclic GMP + H2O → 3-GMP + H+ in the cytosol. 2,3-Cyclic GMP 3-nucleotidohydrolase (EC 3.1.4.16), encoded by QOR44_RS09185 [WP_000033922.1] or SAG0141_RS117820.
- AMP + ATP ⇌ 2 ADP in the cytosol. Adenylate Kinase (EC 2.7.4.3), encoded by 1154865.3.852_17.peg.
- AMP + GTP ⇌ ADP + GDP in the cytosol. Adentylate Kinase (GTP) (EC 2.7.4.10, 2.7.4.4), encoded by 1154865.3.852_17.peg.
- ATP → 3,5-cyclic AMP(1-) + Diphosphate in the cytosol. Adenylate Cyclase (EC 4.6.1.1), encoded by (SAG0141_RS115315 or QOR44_RS05475 [WP_000149082.1]) or (SAG0141_RS115315 or QOR44_RS05475 [WP_000149082.1]).
- ADPribose + H2O → AMP + 2 H+ + alpha-D-Ribose 5-phosphate in the cytosol. ADPribose Diphosphatase (EC 3.6.1.13), encoded by SAG0141_RS118685 or QOR44_RS07540 [WP_000344991.1].
- H2O + adenosine 3,5-bismonophosphate(4-) → AMP + phosphate in the cytosol. 3, 5-Bisphosphate Nucleotidase (EC 3.1.3.7, 3.1.3.97), no gene assigned.
- ATP + Cytidine → ADP + CMP + H+ in the cytosol. ATPcytidine 5-Phosphotransferase (EC 2.7.1.213, 2.7.1.48), encoded by SAG0141_RS112895 or udk [WP_001227823.1].
- Cytidine + GTP → CMP + GDP + H+ in the cytosol. cytidine kinase (GTP) (EC 2.7.1.213, 2.7.1.48), encoded by SAG0141_RS112895 or udk [WP_001227823.1].
- ATP + CMP ⇌ ADP + CDP in the cytosol. Cytidylate Kinase (CMP) (EC 2.7.4.14, 2.7.4.25), encoded by cmk [WP_001084720.1] or SAG0141_RS119375.
- AMP + CTP ⇌ ADP + CDP in the cytosol. adenylate kinase (CTP), encoded by 1154865.3.852_17.peg.
- ATP + CDP ⇌ ADP + CTP in the cytosol. Nucleoside-Diphosphate Kinase (ATP:CDP) (EC 2.7.4.6), encoded by SAG0141_RS113240 or ndk [WP_000438313.1].
- CTP + Reduced thioredoxin → dCTP + H2O + Oxidized thioredoxin in the cytosol. ribonucleoside-triphosphate reductase (CTP) (EC 1.17.4.2), encoded by SAG0141_RS120485.
- AMP + dCTP ⇌ ADP + dCDP in the cytosol. adenylate kinase (dCTP), encoded by 1154865.3.852_17.peg.
- ATP + dCMP ⇌ ADP + dCDP in the cytosol. Cytidylate Kinase (dCMP) (EC 2.7.4.13, 2.7.4.14, 2.7.4.25), encoded by cmk [WP_001084720.1] or SAG0141_RS119375.
- ATP + dCDP ⇌ ADP + dCTP in the cytosol. Nucleoside-Diphosphate Kinase (ATP:dCDP) (EC 2.7.4.6), encoded by SAG0141_RS113240 or ndk [WP_000438313.1].
- CDP + Reduced thioredoxin → dCDP + H2O + Oxidized thioredoxin in the cytosol. Ribonucleoside-Diphosphate Reductase (CDP) (EC 1.17.4.1), encoded by (SAG0141_RS112860 or SAG0141_RS111195) and (SAG0141_RS111190 or SAG0141_RS117825) and (SAG0141_RS112855 or SAG0141_RS111185).
- ATP + Deoxyuridine → ADP + dUMP + H+ in the cytosol. Deoxyuridine Kinase (ATP:Deoxyuridine) (EC 2.7.1.145, 2.7.1.21), encoded by SAG0141_RS115230 or QOR44_RS05390 [WP_000068109.1].
- dUMP + 5,10-Methylenetetrahydrofolate → 7,8-Dihydrofolate + dTMP in the cytosol. Thymidylate Synthase (EC 2.1.1.45), encoded by 1154865.3.313_20.peg.
- ATP + dTMP → ADP + dTDP in the cytosol. DTMP Kinase (EC 2.7.4.12, 2.7.4.13, 2.7.4.9), encoded by SAG0141_RS118525 or tmk [WP_000715591.1].
- AMP + dTTP ⇌ ADP + dTDP in the cytosol. adenylate kinase (dTTP), encoded by 1154865.3.852_17.peg.
- ATP + dTDP ⇌ ADP + dTTP in the cytosol. Nucleoside-Diphosphate Kinase (ATP:dTDP) (EC 2.7.4.6), encoded by SAG0141_RS113240 or ndk [WP_000438313.1].
- ATP + dUMP ⇌ ADP + dUDP in the cytosol. ATP:dUMP Phosphotransferase (EC 3.2.1.18), encoded by (SAG0141_RS119800 or gmk [WP_000003861.1]) or tmk [WP_000715591.1].
- AMP + dUTP ⇌ ADP + dUDP in the cytosol. adenylate kinase (dUTP), encoded by 1154865.3.852_17.peg.
- ATP + dUDP ⇌ ADP + dUTP in the cytosol. Nucleoside-Diphosphate Kinase (ATP:dUDP) (EC 2.7.4.6), encoded by SAG0141_RS113240 or ndk [WP_000438313.1].
- Deoxyuridine + phosphate ⇌ 2-Deoxy-D-ribose 1-phosphate + uracil in the cytosol. Deoxyuridine Phosphorylase (EC 2.4.2.1, 2.4.2.2, 2.4.2.3, 2.4.2.4), encoded by (SAG0141_RS115100 or SAG0141_RS115090) or (QOR44_RS05890 [WP_000173381.1] or deoD [WP_000022113.1]).
- ATP + GDP ⇌ ADP + GTP in the cytosol. Nucleoside-Diphosphate Kinase (ATP:GDP) (EC 2.7.4.6), encoded by SAG0141_RS113240 or ndk [WP_000438313.1].
- ATP + dIDP ⇌ ADP + dITP(4-) in the cytosol. Nucleoside-Diphosphate Kinase (ATP:DIDP) (EC 2.7.4.6), encoded by ndk [WP_000438313.1].
- ATP + UDP ⇌ ADP + UTP in the cytosol. Nucleoside-Diphosphate Kinase (ATP:UDP) (EC 2.7.4.6), encoded by 1154865.3.1657_16.peg.
- ATP + Ammonium + UTP → ADP + CTP + 2 H+ + phosphate in the cytosol. CTP Synthase (NH3) (EC 6.3.4.2), encoded by SAG0141_RS116235 or (QOR44_RS00890 [WP_000514044.1] or SAG0141_RS116145).
- Cytidine + UTP → CMP + H+ + UDP in the cytosol. UTPcytidine 5-phosphotransferase (EC 2.7.1.48), encoded by SAG0141_RS112895 or udk [WP_001227823.1].
- Reduced thioredoxin + UTP → dUTP + H2O + Oxidized thioredoxin in the cytosol. ribonucleoside-triphosphate reductase (UTP) (EC 1.17.4.2), encoded by SAG0141_RS120485.
- AMP + UTP ⇌ ADP + UDP in the cytosol. Uridine triphosphate:AMP phosphotransferase (EC 2.7.4.10), encoded by 1154865.3.852_17.peg.
- ATP + Nucleoside phosphate ⇌ ADP + Nucleoside diphosphate in the cytosol. ATP:nucleoside-phosphate phosphotransferase, encoded by gmk [WP_000003861.1] or SAG0141_RS119800.
- AMP + H2O → Adenosine + phosphate in the cytosol. 5-Nucleotidase (AMP) (EC 3.1.3.5), encoded by SAG0141_RS119640.
- Adenosine + ATP → ADP + AMP + H+ in the cytosol. Adenosine Kinase (EC 2.7.1.20, 2.7.1.74), encoded by coaE [WP_000930246.1] or SAG0141_RS118875.
- Adenosine + phosphate ⇌ Adenine + alpha-D-Ribose 1-phosphate in the cytosol. Purine-Nucleoside Phosphorylase (Adenosine) (EC 2.4.2.1), encoded by (SAG0141_RS115090 or SAG0141_RS115100) or (deoD [WP_000022113.1] or QOR44_RS05890 [WP_000173381.1]).
- phosphate + xanthosine ⇌ alpha-D-Ribose 1-phosphate + Xanthine in the cytosol. Purine-Nucleoside Phosphorylase (Xanthosine) (EC 2.4.2.-, 2.4.2.1), encoded by (SAG0141_RS115100 or SAG0141_RS115090) or (QOR44_RS05890 [WP_000173381.1] or deoD [WP_000022113.1]).
- ADP + Reduced thioredoxin → dADP + H2O + Oxidized thioredoxin in the cytosol. Ribonucleoside-Diphosphate Reductase (ADP) (EC 1.17.4.1), encoded by (SAG0141_RS112855 or SAG0141_RS111185) and (SAG0141_RS111190 or SAG0141_RS117825) and (SAG0141_RS112860 or SAG0141_RS111195).
- AMP + dATP ⇌ ADP + dADP in the cytosol. adenylate kinase (dATP), encoded by 1154865.3.852_17.peg.
- dATP + GMP ⇌ dADP + GDP in the cytosol. guanylate kinase (GMPdATP) (EC 2.7.4.8), encoded by SAG0141_RS119800 or gmk [WP_000003861.1].
- ATP + dADP ⇌ ADP + dATP in the cytosol. Nucleoside-Diphosphate Kinase (ATP:dADP) (EC 2.7.4.6), encoded by SAG0141_RS113240 or ndk [WP_000438313.1].
- ATP + dAMP(2-) ⇌ ADP + dADP in the cytosol. ATP:AMP Phosphotransferase Ec:2.7.4.11, encoded by QOR44_RS00570 [WP_001050419.1] or SAG0141_RS117105.
- GDP + Reduced thioredoxin → dGDP + H2O + Oxidized thioredoxin in the cytosol. Ribonucleoside-Diphosphate Reductase (GDP) (EC 1.17.4.1), encoded by (SAG0141_RS111185 or SAG0141_RS112855) and (SAG0141_RS111195 or SAG0141_RS112860) and (SAG0141_RS111190 or SAG0141_RS117825).
- AMP + dGTP ⇌ ADP + dGDP in the cytosol. adenylate kinase (dGTP), encoded by 1154865.3.852_17.peg.
- ATP + dGMP ⇌ ADP + dGDP in the cytosol. Deoxyguanylate Kinase (dGMP:ATP) (EC 2.7.4.12, 2.7.4.13, 2.7.4.8), encoded by (SAG0141_RS119800 or gmk [WP_000003861.1]) or (gmk [WP_000003861.1] or SAG0141_RS119800).
- ATP + dGDP ⇌ ADP + dGTP in the cytosol. Nucleoside-Diphosphate Kinase (ATP:dGDP) (EC 2.7.4.6), encoded by SAG0141_RS113240 or ndk [WP_000438313.1].
- dGTP + H2O → Deoxyguanosine + triphosphate(5-) in the cytosol. Nucleoside triphosphate tripolyhydrolase (EC 3.1.5.1), encoded by SAG0141_RS111715.
- ATP + Deoxyguanosine → ADP + dGMP + H+ in the cytosol. ATP:Deoxyguanosine 5-Phosphotransferase (EC 2.7.1.113), encoded by (SAG0141_RS117535 and (QOR44_RS08895 [WP_000909522.1] or SAG0141_RS117535)) or SAG0141_RS117535.
- dGMP + H2O → Deoxyguanosine + phosphate in the cytosol. 5-Nucleotidase (dGMP) (EC 3.1.3.5, 3.1.3.89), encoded by SAG0141_RS119640.
- AMP + triphosphate(5-) ⇌ ADP + Diphosphate in the cytosol. adenylate kinase (Inorganic triphosphate) (EC 2.7.4.3), encoded by QOR44_RS00570 [WP_001050419.1] or SAG0141_RS117105.
- Reduced thioredoxin + UDP → dUDP + H2O + Oxidized thioredoxin in the cytosol. Ribonucleoside-Diphosphate Reductase (UDP) (EC 1.17.4.1), encoded by (SAG0141_RS117825 or SAG0141_RS111190) and (SAG0141_RS111195 or SAG0141_RS112860) and (SAG0141_RS111185 or SAG0141_RS112855).
- ATP + Reduced thioredoxin → dATP + H2O + Oxidized thioredoxin in the cytosol. ribonucleoside-triphosphate reductase (ATP) (EC 1.17.4.2), encoded by SAG0141_RS120485.
- GTP + Reduced thioredoxin → dGTP + H2O + Oxidized thioredoxin in the cytosol. ribonucleoside-triphosphate reductase (GTP) (EC 1.17.4.2), encoded by SAG0141_RS120485.
- ATP + Thymidine → ADP + dTMP + H+ in the cytosol. Thymidine Kinase (ATP:Thymidine) (EC 2.7.1.145, 2.7.1.21), encoded by QOR44_RS05390 [WP_000068109.1] or SAG0141_RS115230.
- ATP + UMP ⇌ ADP + UDP in the cytosol. UMP Kinase (EC 2.7.4.14, 2.7.4.22, 2.7.4.4), encoded by (QOR44_RS00570 [WP_001050419.1] or SAG0141_RS117105) or (SAG0141_RS119800 or gmk [WP_000003861.1]).
- L-aspartate + GTP + IMP → N6-(1,2-Dicarboxyethyl)-AMP + GDP + 2 H+ + phosphate in the cytosol. Adenylosuccinate Synthase (EC 6.3.4.4), encoded by 1154865.3.771.peg.
- Cytidine + ITP(3-) → CMP + H+ + IDP(3-) in the cytosol. ITPcytidine 5-phosphotransferase (EC 2.7.4.14), encoded by SAG0141_RS119375 or cmk [WP_001084720.1].
- ATP + IDP(3-) ⇌ ADP + ITP(3-) in the cytosol. Nucleoside-Diphosphate Kinase (ATP:IDP) (EC 2.7.4.6), encoded by SAG0141_RS113240 or ndk [WP_000438313.1].
- 2-deoxyadenosine + H2O + H+ → Deoxyinosine + Ammonium in the cytosol. Deoxyadenosine Deaminase (EC 3.5.4.4), encoded by WP_000189645.1 or SAG0141_RS111840.
- ATP + 2-deoxyadenosine → ADP + dAMP(2-) + H+ in the cytosol. Deoxyadenosine Kinase (EC 2.7.1.145, 2.7.1.74, 2.7.1.76), encoded by SAG0141_RS117535 and (QOR44_RS08895 [WP_000909522.1] or SAG0141_RS117535).
- dAMP(2-) + H2O → 2-deoxyadenosine + phosphate in the cytosol. 5-Nucleotidase (dAMP) (EC 3.1.3.5, 3.1.3.89), encoded by SAG0141_RS119640.
- ATP + GMP ⇌ ADP + GDP in the cytosol. Guanylate Kinase (GMP:ATP) (EC 2.7.4.8), encoded by (gmk [WP_000003861.1] or SAG0141_RS119800) or (gmk [WP_000003861.1] or SAG0141_RS119800).
- GMP + 2 H+ + NADPH → IMP + NADP+ + Ammonium in the cytosol. GMP Reductase (EC 1.7.1.7), encoded by 1154865.3.1222.peg.
- H2O + IMP + NAD+ → H+ + NADH + Xanthosine 5-phosphate in the cytosol. IMP Dehydrogenase (EC 1.1.1.205), encoded by 1154865.3.1619_19.peg.
- ATP + L-glutamine + H2O + Xanthosine 5-phosphate → AMP + L-glutamate + GMP + 2 H+ + Diphosphate in the cytosol. GMP Synthase (EC 6.3.5.2), encoded by 1154865.3.106_17.peg.
- GMP + H2O → Guanosine + phosphate in the cytosol. 5-Nucleotidase (GMP) (EC 3.1.3.5), encoded by SAG0141_RS119640.
- H2O + Xanthosine 5-phosphate → phosphate + xanthosine in the cytosol. 5-Nucleotidase (XMP) (EC 3.1.3.5), encoded by SAG0141_RS119640.